KBase model GCF_000014725.1: Lysine biosynthesis
Organism: Syntrophomonas wolfei subsp. wolfei str. Goettingen G311
7 reactions and 4 genes.
The model file names no subsystems; reactions are grouped by the subsystem or pathway that their identifiers have in BiGG, VMH, KEGG or MetaCyc, so a group may be only a fragment of its pathway.

- ATP + meso-2,6-Diaminopimelate + UDP-N-acetylmuramoyl-L-alanyl-D-glutamate -> ADP + Phosphate + H+ + UDP-N-acetylmuramoyl-L-alanyl-D-gamma-glutamyl-meso-2-6-diaminopimelate in the cytosol. UDP-N-acetylmuramoyl-L-alanyl-D-glutamate:(L)-meso-2,6-diaminoheptanedioate gamma-ligase (ADP-forming) (EC 6.3.2.13), encoded by SWOL_RS04145.
- ATP + Ala-Ala + UDP-N-acetylmuramoyl-L-alanyl-D-gamma-glutamyl-meso-2-6-diaminopimelate -> ADP + Phosphate + H+ + UDP-N-acetylmuramoyl-L-alanyl-D-glutamyl-6-carboxy-L-lysyl-D-alanyl- D-alanine in the cytosol. UDP-N-acetylmuramoyl-L-alanyl-D-glutamyl-meso-2,6-diaminoheptanedioate:D-alanyl-D-alanine ligase(ADP-forming) (EC 6.3.2.10, 6.3.2.15), no gene assigned.
- H2O + NADP + meso-2,6-Diaminopimelate <-> NADPH + NH3 + H+ + L-2-Amino-6-oxopimelate in the cytosol. meso-2,6-diaminoheptanedioate:NADP+ oxidoreductase (deaminating) (EC 1.4.1.16), encoded by SWOL_RS04775.
- L-2-Amino-6-oxopimelate <-> H2O + H+ + tetrahydrodipicolinate in the cytosol. rxn03012 (EC 3.5.99.-), no gene assigned.
- H+ + meso-2,6-Diaminopimelate -> CO2 + L-Lysine in the cytosol. meso-2,6-diaminoheptanedioate carboxy-lyase (L-lysine-forming) (EC 4.1.1.20), encoded by SWOL_RS07355.
- H2O + Acetyl-CoA + 2-Oxoglutarate -> CoA + H+ + Homocitrate in the cytosol. acetyl-CoA:2-oxoglutarate C-acetyltransferase (thioester-hydrolysing, carboxymethyl forming) (EC 2.3.3.14, 4.1.3.21), encoded by SWOL_RS01915.
- NADPH + H+ + Dihydrodipicolinate -> NADP + tetrahydrodipicolinate in the cytosol. 2,3,4,5-Tetrahydrodipicolinate:NADP+ oxidoreductase (EC 1.3.1.26), no gene assigned.